genome2 (anttonalberdi/metadeep): ppGpp biosynthesis
Organism: an organism or community that the file does not name
3 reactions and 4 genes.
The model file names no subsystems; reactions are grouped by the subsystem or pathway that their identifiers have in BiGG, VMH, KEGG or MetaCyc, so a group may be only a fragment of its pathway.

- ATP + GDP <-> AMP + ppGpp + H+ in the cytosol. GDP pyrophosphokinase, encoded by (NODE_645_length_42063_cov_43.033613_9) or (NODE_130_length_98291_cov_46.737153_76) or (NODE_685_length_40192_cov_55.029549_8).
- H2O + pppGpp <-> H+ + phosphate + ppGpp in the cytosol. guanosine-5'-triphosphate,3'-diphosphate phosphatase, encoded by NODE_93_length_115124_cov_39.524972_16.
- ATP + GTP -> pppGpp + AMP + H+ in the cytosol. GTP pyrophosphokinase, encoded by (NODE_645_length_42063_cov_43.033613_9) or (NODE_130_length_98291_cov_46.737153_76) or (NODE_685_length_40192_cov_55.029549_8).

Genes: NODE_93_length_115124_cov_39.524972_16, NODE_645_length_42063_cov_43.033613_9, NODE_130_length_98291_cov_46.737153_76, NODE_685_length_40192_cov_55.029549_8